One subsystem of AGORA2 Escherichia coli KTE208, a genome-scale metabolic model of Escherichia coli KTE208, version 2.01: 15 reactions and 21 genes.

1. galactose-6-phosphate isomerase, EC 5.3.1.26
   6-Phospho-D-galactose ⇌ D-Tagatose 6-phosphate  (cytosol)
   Genes: WP_000151722.1 or A15Q_RS23085
   MetaNetX MNXR55526

2. Galactitol-1-phosphate dehydrogenase, EC 1.1.1.251
   Galactitol 1-phosphate + Nicotinamide adenine dinucleotide ⇌ proton + Nicotinamide adenine dinucleotide - reduced + D-Tagatose 6-phosphate  (cytosol)
   Genes: (A15Q_RS12085 or WP_000844233.1) or (A15Q_RS12085 or WP_000844233.1)
   MetaNetX MNXR2713

3. galactonate dehydratase, EC 4.2.1.6
   D-Galactonate → 2-Dehydro-3-deoxy-D-galactonate + Water  (cytosol)
   Genes: A15Q_RS03495 or A15Q_RS03495
   MetaNetX MNXR2500

4. 2-dehydro-3-deoxygalactonokinase, EC 2.7.1.58
   2-Dehydro-3-deoxy-D-galactonate + ATP → 2-Dehydro-3-deoxy-D-galactonate 6-phosphate + ADP + proton  (cytosol)
   Genes: A15Q_RS03485
   MetaNetX MNXR33792

5. 2-dehydro-3-deoxy-6-phosphogalactonate aldolase, EC 4.1.2.21
   2-Dehydro-3-deoxy-D-galactonate 6-phosphate ⇌ Glyceraldehyde 3-phosphate + Pyruvate  (cytosol)
   Genes: A15Q_RS03490 or A15Q_RS06785
   MetaNetX MNXR55208

6. Tagatose-bisphosphate aldolase, EC 4.1.2.40
   D-Tagatose 1,6-biphosphate ⇌ Dihydroxyacetone phosphate + Glyceraldehyde 3-phosphate  (cytosol)
   Genes: A15Q_RS06400
   MetaNetX MNXR51075

7. galactitol-1-phosphate:NAD+ oxidoreductase
   Galactitol 1-phosphate + Nicotinamide adenine dinucleotide ⇌ L-Tagatose 6-phosphate + Nicotinamide adenine dinucleotide - reduced  (cytosol)
   Genes: WP_000844233.1 or A15Q_RS12085

8. 3-Ketolactose galactohydrolase
   3-Ketolactose + Water ⇌ 3-Keto-beta-D-galactose + beta D-glucose  (cytosol)
   Genes: WP_000177868.1 or A15Q_RS21585

9. b-galactosidase, EC 3.2.1.23
   Water + Lactose → D-Galactose + D-glucose  (cytosol)
   Genes: (A15Q_RS21585 or WP_000177868.1) or (A15Q_RS21585 or WP_000177868.1)
   MetaNetX MNXR93705

10. Galactokinase, EC 2.7.1.6
   ATP + D-Galactose → ADP + D-galactopyranose 1-phosphate + proton  (cytosol)
   Genes: A15Q_RS19410 or WP_000053399.1
   MetaNetX MNXR32659

11. Galactose-1-Phosphate Uridylyltransferase, EC 2.7.7.10, 2.7.7.64
   D-galactopyranose 1-phosphate + proton + UTP ⇌ Diphosphate + UDP-D-galactose(2-)  (cytosol)
   Genes: WP_000191517.1 or A15Q_RS19405
   Rhea 14212; KEGG R00502; MetaNetX MNXR100014

12. UDPglucose 4-Epimerase, EC 5.1.3.2
   UDPglucose ⇌ UDP-D-galactose(2-)  (cytosol)
   Genes: A15Q_RS19400 or WP_001265443.1
   KEGG R00291; MetaNetX MNXR105057

13. UDPglucose-Hexose-1-Phosphate Uridylyltransferase, EC 2.7.7.12
   D-galactopyranose 1-phosphate + UDPglucose ⇌ D-Glucose 1-phosphate + UDP-D-galactose(2-)  (cytosol)
   KEGG R00955; MetaNetX MNXR105090

14. UTP-Glucose-1-Phosphate Uridylyltransferase, EC 2.7.7.9
   D-Glucose 1-phosphate + proton + UTP ⇌ Diphosphate + UDPglucose  (cytosol)
   Genes: WP_000718995.1 or A15Q_RS16610 or A15Q_RS12290
   MetaNetX MNXR69105

15. 1,4-Lactone hydroxyacylhydrolase
   1,4-Lactone + Water ⇌ 4-Hydroxyacid + proton  (cytosol)
   Genes: WP_000635534.1

Subsystem: Galactose metabolism